One subsystem of 84521.17 (emmamglass/ProbioticsAndWomensHealth), a genome-scale metabolic model of Dolosicoccus paucivorans: 43 reactions.
The model file names no subsystems; reactions are grouped by the subsystem or pathway that their identifiers have in BiGG, VMH, KEGG or MetaCyc, so a group may be only a fragment of its pathway.

1. Chloride/Proton Antiport
   2 Cl- [extracellular] + H+ [extracellular] ⇌ H+ [cytosol] + 2 Cl- [cytosol]

2. Atp Phosphohydrolase (Polar-Amino-Acid-Importing), EC 3.6.3.21
   L-Threonine [extracellular] + H2O [extracellular] + ATP [cytosol] → ADP [cytosol] + Phosphate [cytosol] + H+ [cytosol] + L-Threonine [cytosol]

3. -
   L-Glutamate [extracellular] + L-Proline [extracellular] ⇌ L-Glutamate [cytosol] + L-Proline [cytosol]

4. Sulfite Reductase (methylmenaquinone)
   Sulfite [extracellular] + 3 methymenaquinol 7 [extracellular] ⇌ 3 methylmenaquinone 7 [cytosol] + 3 H2O [cytosol] + H2S [cytosol]

5. Tetrathionate Reductase
   Tetrathionate [extracellular] + methymenaquinol 7 [extracellular] ⇌ 2 H2S2O3 [cytosol] + methylmenaquinone 7 [cytosol]

6. Riboflavin permease
   Riboflavin [extracellular] ⇌ Riboflavin [cytosol]

7. Cotransport of L-cysteine and H+
   2 L-Cysteine [extracellular] + 2 H+ [extracellular] ⇌ 2 H+ [cytosol] + 2 L-Cysteine [cytosol]

8. inosine transport via diffusion (extracellular to periplasm)
   Inosine [extracellular] ⇌ Inosine [cytosol]

9. Cotransport of L-methionine and H+
   2 L-Methionine [extracellular] + 2 H+ [extracellular] ⇌ 2 L-Methionine [cytosol] + 2 H+ [cytosol]

10. sulfite transport via diffusion (extracellular to periplasm)
   Sulfite [extracellular] ⇌ Sulfite [cytosol]

11. Cotransport of L-histidine and H+
   2 L-Histidine [extracellular] + 2 H+ [extracellular] ⇌ 2 L-Histidine [cytosol] + 2 H+ [cytosol]

12. Cotransport of L-phenylalanine and H+
   2 L-Phenylalanine [extracellular] + 2 H+ [extracellular] ⇌ 2 L-Phenylalanine [cytosol] + 2 H+ [cytosol]

13. Cotransport of L-leucine and H+
   2 L-Leucine [extracellular] + 2 H+ [extracellular] ⇌ 2 H+ [cytosol] + 2 L-Leucine [cytosol]

14. Light_rxn_2
   3 Phosphate [extracellular] + 3 ADP [cytosol] + 14 H+ [extracellular] ⇌ 3 H2O [cytosol] + 3 ATP [cytosol] + 11 H+ [cytosol]

15. deoxycytidine transport via diffusion (extracellular to periplasm)
   Deoxycytidine [extracellular] ⇌ Deoxycytidine [cytosol]

16. calcium (Ca+2) transport via diffusion (extracellular to periplasm)
   Ca2+ [extracellular] ⇌ Ca2+ [cytosol]

17. TRANS-RXN-227.cm
   Citrulline [extracellular] ⇌ Citrulline [cytosol]

18. Trans-Rxnbwi-115362.Ce.Maizeexp.Val_Val
   L-Valine [extracellular] ⇌ L-Valine [cytosol]

19. manganese transport in via permease (no H+)
   Mn2+ [extracellular] ⇌ Mn2+ [cytosol]

20. Vitamin B6 Transport (Plasma Membrane)
   Pyridoxol [extracellular] ⇌ Pyridoxol [cytosol]

21. Trans-Rxnavi-26433.Ce.Brachyexp.2-Deoxyribose_2-Deoxyribose
   Thyminose [extracellular] ⇌ Thyminose [cytosol]

22. Rxnbwi-115367.Ce
   Co2+ [extracellular] + H2O [extracellular] + ATP [cytosol] ⇌ ADP [cytosol] + Phosphate [cytosol] + H+ [cytosol] + Co2+ [cytosol]

23. Monosaccharide-Transporting Atpase, EC 3.6.3.17
   Thyminose [extracellular] + H2O [extracellular] + ATP [cytosol] → ADP [cytosol] + Phosphate [cytosol] + H+ [cytosol] + Thyminose [cytosol]

24. Mg2+-Importing Atpase, EC 3.6.3.2, 7.2.2.m
   H2O [extracellular] + ATP [cytosol] + Mg [extracellular] → ADP [cytosol] + Phosphate [cytosol] + H+ [cytosol] + Mg [cytosol]

25. Thiamin Transport (Plasma Membrane)
   Thiamin [extracellular] ⇌ Thiamin [cytosol]

26. adenosine transport via diffusion (extracellular to periplasm)
   Adenosine [extracellular] ⇌ Adenosine [cytosol]

27. Nicotinamide Transport
   Nicotinamide [extracellular] ⇌ Nicotinamide [cytosol]

28. Oxaloacetate Decarboxylase (na pump)
   Oxaloacetate [extracellular] + H+ [extracellular] + 2 Na+ [extracellular] ⇌ CO2 [cytosol] + Pyruvate [cytosol] + 2 Na+ [cytosol]

29. Light_rxn_1
   2 NADPH [cytosol] + O2 [cytosol] + 14 H+ [cytosol] → 2 H2O [extracellular] + 2 NADP [cytosol] + 12 H+ [extracellular]

30. tryptophan uptake
   L-Tryptophan [extracellular] ⇌ L-Tryptophan [cytosol]

31. 3-Oxalomalate transport via proton symport
   3-Oxalomalate [extracellular] + 3 H+ [extracellular] ⇌ 3 H+ [cytosol] + 3-Oxalomalate [cytosol]

32. Folate Transport (Plastidial Membrane)
   Folate [extracellular] ⇌ Folate [cytosol]

33. TRANS-RXN0-240.cp
   BIOT [extracellular] ⇌ BIOT [cytosol]

34. L-tyrosine transport via diffusion (extracellular to periplasm)
   L-Tyrosine [extracellular] ⇌ L-Tyrosine [cytosol]

35. sodium independent glutamine/arginine exchange
   L-Arginine [extracellular] + L-Glutamine [extracellular] ⇌ L-Arginine [cytosol] + L-Glutamine [cytosol]

36. Cotransport of L-serine and H+
   2 L-Serine [extracellular] + 2 H+ [extracellular] ⇌ 2 L-Serine [cytosol] + 2 H+ [cytosol]

37. Trans-Rxnbwi-115637.Ce.Maizeexp.L-Aspartate_L-Aspartate
   L-Aspartate [extracellular] + H+ [extracellular] ⇌ L-Aspartate [cytosol] + H+ [cytosol]

38. L-Lysine Transport Out Via Proton Antiport Reversible
   L-Lysine [extracellular] + H+ [extracellular] ⇌ L-Lysine [cytosol] + H+ [cytosol]

39. Cotransport of L-alanine and H+
   2 L-Alanine [extracellular] + 2 H+ [extracellular] ⇌ 2 L-Alanine [cytosol] + 2 H+ [cytosol]

40. Cotransport of L-glycine and H+
   2 Glycine [extracellular] + 2 H+ [extracellular] ⇌ 2 Glycine [cytosol] + 2 H+ [cytosol]

41. D-Glucose Transport Via Pep:Pyr Pts
   D-Glucose [extracellular] + Phosphoenolpyruvate [cytosol] → Pyruvate [cytosol] + D-glucose-6-phosphate [cytosol]

42. Asparagine/Na+ symporter
   L-Asparagine [extracellular] + Na+ [extracellular] ⇌ L-Asparagine [cytosol] + Na+ [cytosol]

43. Trans-Rxnbwi-115637.Ce.Maizeexp.Ile_Ile
   H+ [extracellular] + L-Isoleucine [extracellular] ⇌ H+ [cytosol] + L-Isoleucine [cytosol]

Subsystem: Transport